Metabolic pathways - Gordonia terrae (part 1 of 9)
KEGG pathway gta01100
Organism: Gordonia terrae (Prokaryotes > Bacteria > Actinomycetota > Gordonia)
The steps and any description are KEGG's general ones. This genome's genes are matched to them by orthology.
Class: Pathway map

## Fatty acid biosynthesis, elongation (module M00083, complete in this genome)
1) Acetyl-[acyl-carrier protein] + Malonyl-[acyl-carrier protein] <=> Acetoacetyl-[acp]. Acetyl-[acyl-carrier protein] + Malonyl-[acyl-carrier protein] <=> Acetoacetyl-[acp] + CO2 + Acyl-carrier protein (R04355, EC 2.3.1.179, 2.3.1.-). Catalysed by 3-oxoacyl-[acyl-carrier-protein] synthase II: BCM27_13270; fatty acid synthase, bacteria type: BCM27_10340.
2) Acetoacetyl-[acp] <=> (3R)-3-Hydroxybutanoyl-[acyl-carrier protein]. (3R)-3-Hydroxybutanoyl-[acyl-carrier protein] + NADP+ <=> Acetoacetyl-[acp] + NADPH + H+ (R04533, EC 1.1.1.100, 2.3.1.-). Catalysed by 3-oxoacyl-[acyl-carrier protein] reductase: BCM27_07980, BCM27_08090, BCM27_08840, BCM27_09480, BCM27_16300, BCM27_16320, BCM27_16345, BCM27_16640, BCM27_16645, BCM27_17740, BCM27_19180, BCM27_19785, BCM27_22955, BCM27_23405; fatty acid synthase, bacteria type: BCM27_10340.
3) (3R)-3-Hydroxybutanoyl-[acyl-carrier protein] <=> But-2-enoyl-[acyl-carrier protein]. (3R)-3-Hydroxybutanoyl-[acyl-carrier protein] <=> But-2-enoyl-[acyl-carrier protein] + H2O (R04428, EC 2.3.1.-). Catalysed by fatty acid synthase, bacteria type: BCM27_10340.
4) But-2-enoyl-[acyl-carrier protein] <=> Butyryl-[acp]. Butyryl-[acp] + NAD+ <=> But-2-enoyl-[acyl-carrier protein] + NADH + H+ (R04429, EC 2.3.1.-). Catalysed by fatty acid synthase, bacteria type: BCM27_10340.
5) Butyryl-[acp] + Malonyl-[acyl-carrier protein] <=> 3-Oxohexanoyl-[acp]. Butyryl-[acp] + Malonyl-[acyl-carrier protein] <=> 3-Oxohexanoyl-[acp] + CO2 + Acyl-carrier protein (R04952, EC 2.3.1.179, 2.3.1.-). Catalysed by 3-oxoacyl-[acyl-carrier-protein] synthase II: BCM27_13270; fatty acid synthase, bacteria type: BCM27_10340.
6) 3-Oxohexanoyl-[acp] <=> (3R)-3-Hydroxyhexanoyl-[acyl-carrier protein]. (3R)-3-Hydroxyhexanoyl-[acyl-carrier protein] + NADP+ <=> 3-Oxohexanoyl-[acp] + NADPH + H+ (R04953, EC 1.1.1.100, 2.3.1.-). Catalysed by 3-oxoacyl-[acyl-carrier protein] reductase: BCM27_07980, BCM27_08090, BCM27_08840, BCM27_09480, BCM27_16300, BCM27_16320, BCM27_16345, BCM27_16640, BCM27_16645, BCM27_17740, BCM27_19180, BCM27_19785, BCM27_22955, BCM27_23405; fatty acid synthase, bacteria type: BCM27_10340.
7) (3R)-3-Hydroxyhexanoyl-[acyl-carrier protein] <=> trans-Hex-2-enoyl-[acp]. (3R)-3-Hydroxyhexanoyl-[acyl-carrier protein] <=> trans-Hex-2-enoyl-[acp] + H2O (R04954, EC 2.3.1.-). Catalysed by fatty acid synthase, bacteria type: BCM27_10340.
8) trans-Hex-2-enoyl-[acp] <=> Hexanoyl-[acp]. Hexanoyl-[acp] + NAD+ <=> trans-Hex-2-enoyl-[acp] + NADH + H+ (R04955, EC 2.3.1.-). Catalysed by fatty acid synthase, bacteria type: BCM27_10340.
9) Hexanoyl-[acp] + Malonyl-[acyl-carrier protein] <=> 3-Oxooctanoyl-[acp]. Hexanoyl-[acp] + Malonyl-[acyl-carrier protein] <=> 3-Oxooctanoyl-[acp] + CO2 + Acyl-carrier protein (R04957, EC 2.3.1.179, 2.3.1.-). Catalysed by 3-oxoacyl-[acyl-carrier-protein] synthase II: BCM27_13270; fatty acid synthase, bacteria type: BCM27_10340.
10) 3-Oxooctanoyl-[acp] <=> (3R)-3-Hydroxyoctanoyl-[acyl-carrier protein]. (3R)-3-Hydroxyoctanoyl-[acyl-carrier protein] + NADP+ <=> 3-Oxooctanoyl-[acp] + NADPH + H+ (R04536, EC 1.1.1.100, 2.3.1.-). Catalysed by 3-oxoacyl-[acyl-carrier protein] reductase: BCM27_07980, BCM27_08090, BCM27_08840, BCM27_09480, BCM27_16300, BCM27_16320, BCM27_16345, BCM27_16640, BCM27_16645, BCM27_17740, BCM27_19180, BCM27_19785, BCM27_22955, BCM27_23405; fatty acid synthase, bacteria type: BCM27_10340.
11) (3R)-3-Hydroxyoctanoyl-[acyl-carrier protein] <=> trans-Oct-2-enoyl-[acp]. (3R)-3-Hydroxyoctanoyl-[acyl-carrier protein] <=> trans-Oct-2-enoyl-[acp] + H2O (R04537, EC 2.3.1.-). Catalysed by fatty acid synthase, bacteria type: BCM27_10340.
12) trans-Oct-2-enoyl-[acp] <=> Octanoyl-[acp]. Octanoyl-[acp] + NAD+ <=> trans-Oct-2-enoyl-[acp] + NADH + H+ (R04958, EC 2.3.1.-). Catalysed by fatty acid synthase, bacteria type: BCM27_10340.
13) Octanoyl-[acp] + Malonyl-[acyl-carrier protein] <=> 3-Oxodecanoyl-[acp]. Octanoyl-[acp] + Malonyl-[acyl-carrier protein] <=> 3-Oxodecanoyl-[acp] + CO2 + Acyl-carrier protein (R04960, EC 2.3.1.179, 2.3.1.-). Catalysed by 3-oxoacyl-[acyl-carrier-protein] synthase II: BCM27_13270; fatty acid synthase, bacteria type: BCM27_10340.
14) 3-Oxodecanoyl-[acp] <=> (3R)-3-Hydroxydecanoyl-[acyl-carrier protein]. (3R)-3-Hydroxydecanoyl-[acyl-carrier protein] + NADP+ <=> 3-Oxodecanoyl-[acp] + NADPH (R04534, EC 1.1.1.100, 2.3.1.-). Catalysed by 3-oxoacyl-[acyl-carrier protein] reductase: BCM27_07980, BCM27_08090, BCM27_08840, BCM27_09480, BCM27_16300, BCM27_16320, BCM27_16345, BCM27_16640, BCM27_16645, BCM27_17740, BCM27_19180, BCM27_19785, BCM27_22955, BCM27_23405; fatty acid synthase, bacteria type: BCM27_10340.
15) (3R)-3-Hydroxydecanoyl-[acyl-carrier protein] <=> trans-Dec-2-enoyl-[acp]. (3R)-3-Hydroxydecanoyl-[acyl-carrier protein] <=> trans-Dec-2-enoyl-[acp] + H2O (R04535, EC 2.3.1.-). Catalysed by fatty acid synthase, bacteria type: BCM27_10340.
16) trans-Dec-2-enoyl-[acp] <=> Decanoyl-[acp]. Decanoyl-[acp] + NAD+ <=> trans-Dec-2-enoyl-[acp] + NADH + H+ (R04961, EC 2.3.1.-). Catalysed by fatty acid synthase, bacteria type: BCM27_10340.
17) Decanoyl-[acp] + Malonyl-[acyl-carrier protein] <=> 3-Oxododecanoyl-[acp]. Decanoyl-[acp] + Malonyl-[acyl-carrier protein] <=> 3-Oxododecanoyl-[acp] + CO2 + Acyl-carrier protein (R04963, EC 2.3.1.179, 2.3.1.-). Catalysed by 3-oxoacyl-[acyl-carrier-protein] synthase II: BCM27_13270; fatty acid synthase, bacteria type: BCM27_10340.
18) 3-Oxododecanoyl-[acp] <=> (3R)-3-Hydroxydodecanoyl-[acyl-carrier protein]. (3R)-3-Hydroxydodecanoyl-[acyl-carrier protein] + NADP+ <=> 3-Oxododecanoyl-[acp] + NADPH + H+ (R04964, EC 1.1.1.100, 2.3.1.-). Catalysed by 3-oxoacyl-[acyl-carrier protein] reductase: BCM27_07980, BCM27_08090, BCM27_08840, BCM27_09480, BCM27_16300, BCM27_16320, BCM27_16345, BCM27_16640, BCM27_16645, BCM27_17740, BCM27_19180, BCM27_19785, BCM27_22955, BCM27_23405; fatty acid synthase, bacteria type: BCM27_10340.
19) (3R)-3-Hydroxydodecanoyl-[acyl-carrier protein] <=> trans-Dodec-2-enoyl-[acp]. (3R)-3-Hydroxydodecanoyl-[acyl-carrier protein] <=> trans-Dodec-2-enoyl-[acp] + H2O (R04965, EC 2.3.1.-). Catalysed by fatty acid synthase, bacteria type: BCM27_10340.
20) trans-Dodec-2-enoyl-[acp] <=> Dodecanoyl-[acyl-carrier protein]. Dodecanoyl-[acyl-carrier protein] + NAD+ <=> trans-Dodec-2-enoyl-[acp] + NADH + H+ (R04724, EC 2.3.1.-). Catalysed by fatty acid synthase, bacteria type: BCM27_10340.
21) Dodecanoyl-[acyl-carrier protein] + Malonyl-[acyl-carrier protein] <=> 3-Oxotetradecanoyl-[acp]. Dodecanoyl-[acyl-carrier protein] + Malonyl-[acyl-carrier protein] <=> 3-Oxotetradecanoyl-[acp] + CO2 + Acyl-carrier protein (R04726, EC 2.3.1.179, 2.3.1.-). Catalysed by 3-oxoacyl-[acyl-carrier-protein] synthase II: BCM27_13270; fatty acid synthase, bacteria type: BCM27_10340.
22) 3-Oxotetradecanoyl-[acp] <=> (3R)-3-Hydroxytetradecanoyl-[acyl-carrier protein]. (3R)-3-Hydroxytetradecanoyl-[acyl-carrier protein] + NADP+ <=> 3-Oxotetradecanoyl-[acp] + NADPH + H+ (R04566, EC 1.1.1.100, 2.3.1.-). Catalysed by 3-oxoacyl-[acyl-carrier protein] reductase: BCM27_07980, BCM27_08090, BCM27_08840, BCM27_09480, BCM27_16300, BCM27_16320, BCM27_16345, BCM27_16640, BCM27_16645, BCM27_17740, BCM27_19180, BCM27_19785, BCM27_22955, BCM27_23405; fatty acid synthase, bacteria type: BCM27_10340.
23) (3R)-3-Hydroxytetradecanoyl-[acyl-carrier protein] <=> trans-Tetradec-2-enoyl-[acp]. (3R)-3-Hydroxytetradecanoyl-[acyl-carrier protein] <=> trans-Tetradec-2-enoyl-[acp] + H2O (R04568, EC 2.3.1.-). Catalysed by fatty acid synthase, bacteria type: BCM27_10340.
24) trans-Tetradec-2-enoyl-[acp] <=> Tetradecanoyl-[acp]. Tetradecanoyl-[acp] + NAD+ <=> trans-Tetradec-2-enoyl-[acp] + NADH + H+ (R04966, EC 2.3.1.-). Catalysed by fatty acid synthase, bacteria type: BCM27_10340.
25) Tetradecanoyl-[acp] + Malonyl-[acyl-carrier protein] <=> 3-Oxohexadecanoyl-[acp]. Tetradecanoyl-[acp] + Malonyl-[acyl-carrier protein] <=> 3-Oxohexadecanoyl-[acp] + CO2 + Acyl-carrier protein (R04968, EC 2.3.1.179, 2.3.1.-). Catalysed by 3-oxoacyl-[acyl-carrier-protein] synthase II: BCM27_13270; fatty acid synthase, bacteria type: BCM27_10340.
26) 3-Oxohexadecanoyl-[acp] <=> (3R)-3-Hydroxypalmitoyl-[acyl-carrier protein]. (3R)-3-Hydroxypalmitoyl-[acyl-carrier protein] + NADP+ <=> 3-Oxohexadecanoyl-[acp] + NADPH + H+ (R04543, EC 1.1.1.100, 2.3.1.-). Catalysed by 3-oxoacyl-[acyl-carrier protein] reductase: BCM27_07980, BCM27_08090, BCM27_08840, BCM27_09480, BCM27_16300, BCM27_16320, BCM27_16345, BCM27_16640, BCM27_16645, BCM27_17740, BCM27_19180, BCM27_19785, BCM27_22955, BCM27_23405; fatty acid synthase, bacteria type: BCM27_10340.
27) (3R)-3-Hydroxypalmitoyl-[acyl-carrier protein] <=> trans-Hexadec-2-enoyl-[acp]. (3R)-3-Hydroxypalmitoyl-[acyl-carrier protein] <=> trans-Hexadec-2-enoyl-[acp] + H2O (R04544, EC 2.3.1.-). Catalysed by fatty acid synthase, bacteria type: BCM27_10340.
28) trans-Hexadec-2-enoyl-[acp] <=> Hexadecanoyl-[acp]. Hexadecanoyl-[acp] + NAD+ <=> trans-Hexadec-2-enoyl-[acp] + NADH + H+ (R04969, EC 2.3.1.-). Catalysed by fatty acid synthase, bacteria type: BCM27_10340.

## beta-Oxidation (module M00087, complete in this genome)
1) Palmitoyl-CoA <=> trans-Hexadec-2-enoyl-CoA. Palmitoyl-CoA + FAD <=> trans-Hexadec-2-enoyl-CoA + FADH2 (R01279, EC 1.3.3.6, 1.3.8.7, 1.3.8.8). Catalysed by acyl-CoA oxidase: BCM27_05630; acyl-CoA dehydrogenase: BCM27_02665, BCM27_04995, BCM27_06860, BCM27_08805, BCM27_17685, BCM27_17950, BCM27_19025, BCM27_19740, BCM27_23415, BCM27_23825, BCM27_25050; long-chain-acyl-CoA dehydrogenase: BCM27_02390, BCM27_07945, BCM27_14790, BCM27_19030.
2) trans-Hexadec-2-enoyl-CoA <=> (S)-3-Hydroxyhexadecanoyl-CoA. (S)-3-Hydroxyhexadecanoyl-CoA <=> trans-Hexadec-2-enoyl-CoA + H2O (R04738, EC 4.2.1.17). Catalysed by enoyl-CoA hydratase: BCM27_05005, BCM27_16835, BCM27_21650; 3-hydroxyacyl-CoA dehydrogenase / enoyl-CoA hydratase / 3-hydroxybutyryl-CoA epimerase: BCM27_17615, BCM27_23315.
3) (S)-3-Hydroxyhexadecanoyl-CoA <=> 3-Oxopalmitoyl-CoA. (S)-3-Hydroxyhexadecanoyl-CoA + NAD+ <=> 3-Oxopalmitoyl-CoA + NADH + H+ (R04737, EC 1.1.1.35). Catalysed by 3-hydroxyacyl-CoA dehydrogenase / enoyl-CoA hydratase / 3-hydroxybutyryl-CoA epimerase: BCM27_17615, BCM27_23315.
4) 3-Oxopalmitoyl-CoA <=> Tetradecanoyl-CoA + Acetyl-CoA. Tetradecanoyl-CoA + Acetyl-CoA <=> CoA + 3-Oxopalmitoyl-CoA (R03991, EC 2.3.1.16). Catalysed by acetyl-CoA acyltransferase: BCM27_02400, BCM27_07960, BCM27_13710, BCM27_17745, BCM27_20460, BCM27_20555.
5) Tetradecanoyl-CoA <=> trans-Tetradec-2-enoyl-CoA. Tetradecanoyl-CoA + FAD <=> trans-Tetradec-2-enoyl-CoA + FADH2 (R03990, EC 1.3.3.6, 1.3.8.7, 1.3.8.8). Catalysed by acyl-CoA oxidase: BCM27_05630; acyl-CoA dehydrogenase: BCM27_02665, BCM27_04995, BCM27_06860, BCM27_08805, BCM27_17685, BCM27_17950, BCM27_19025, BCM27_19740, BCM27_23415, BCM27_23825, BCM27_25050; long-chain-acyl-CoA dehydrogenase: BCM27_02390, BCM27_07945, BCM27_14790, BCM27_19030.
6) trans-Tetradec-2-enoyl-CoA <=> (S)-3-Hydroxytetradecanoyl-CoA. (S)-3-Hydroxytetradecanoyl-CoA <=> trans-Tetradec-2-enoyl-CoA + H2O (R04740, EC 4.2.1.17). Catalysed by enoyl-CoA hydratase: BCM27_05005, BCM27_16835, BCM27_21650; 3-hydroxyacyl-CoA dehydrogenase / enoyl-CoA hydratase / 3-hydroxybutyryl-CoA epimerase: BCM27_17615, BCM27_23315.
7) (S)-3-Hydroxytetradecanoyl-CoA <=> 3-Oxotetradecanoyl-CoA. (S)-3-Hydroxytetradecanoyl-CoA + NAD+ <=> 3-Oxotetradecanoyl-CoA + NADH (R04739, EC 1.1.1.35). Catalysed by 3-hydroxyacyl-CoA dehydrogenase / enoyl-CoA hydratase / 3-hydroxybutyryl-CoA epimerase: BCM27_17615, BCM27_23315.
8) 3-Oxotetradecanoyl-CoA <=> Lauroyl-CoA + Acetyl-CoA. Lauroyl-CoA + Acetyl-CoA <=> CoA + 3-Oxotetradecanoyl-CoA (R03858, EC 2.3.1.16). Catalysed by acetyl-CoA acyltransferase: BCM27_02400, BCM27_07960, BCM27_13710, BCM27_17745, BCM27_20460, BCM27_20555.
9) Lauroyl-CoA <=> 2-trans-Dodecenoyl-CoA. Lauroyl-CoA + FAD <=> 2-trans-Dodecenoyl-CoA + FADH2 (R03857, EC 1.3.3.6, 1.3.8.7, 1.3.8.8). Catalysed by acyl-CoA oxidase: BCM27_05630; acyl-CoA dehydrogenase: BCM27_02665, BCM27_04995, BCM27_06860, BCM27_08805, BCM27_17685, BCM27_17950, BCM27_19025, BCM27_19740, BCM27_23415, BCM27_23825, BCM27_25050; long-chain-acyl-CoA dehydrogenase: BCM27_02390, BCM27_07945, BCM27_14790, BCM27_19030.
10) 2-trans-Dodecenoyl-CoA <=> (S)-3-Hydroxydodecanoyl-CoA. (S)-3-Hydroxydodecanoyl-CoA <=> 2-trans-Dodecenoyl-CoA + H2O (R04170, EC 4.2.1.17). Catalysed by enoyl-CoA hydratase: BCM27_05005, BCM27_16835, BCM27_21650; 3-hydroxyacyl-CoA dehydrogenase / enoyl-CoA hydratase / 3-hydroxybutyryl-CoA epimerase: BCM27_17615, BCM27_23315.
11) (S)-3-Hydroxydodecanoyl-CoA <=> 3-Oxododecanoyl-CoA. (S)-3-Hydroxydodecanoyl-CoA + NAD+ <=> 3-Oxododecanoyl-CoA + NADH + H+ (R04741, EC 1.1.1.35). Catalysed by 3-hydroxyacyl-CoA dehydrogenase / enoyl-CoA hydratase / 3-hydroxybutyryl-CoA epimerase: BCM27_17615, BCM27_23315.
12) 3-Oxododecanoyl-CoA <=> Decanoyl-CoA + Acetyl-CoA. Decanoyl-CoA + Acetyl-CoA <=> CoA + 3-Oxododecanoyl-CoA (R04742, EC 2.3.1.16). Catalysed by acetyl-CoA acyltransferase: BCM27_02400, BCM27_07960, BCM27_13710, BCM27_17745, BCM27_20460, BCM27_20555.
13) Decanoyl-CoA <=> trans-Dec-2-enoyl-CoA. Decanoyl-CoA + FAD <=> trans-Dec-2-enoyl-CoA + FADH2 (R04754, EC 1.3.3.6, 1.3.8.7, 1.3.8.8). Catalysed by acyl-CoA oxidase: BCM27_05630; acyl-CoA dehydrogenase: BCM27_02665, BCM27_04995, BCM27_06860, BCM27_08805, BCM27_17685, BCM27_17950, BCM27_19025, BCM27_19740, BCM27_23415, BCM27_23825, BCM27_25050; long-chain-acyl-CoA dehydrogenase: BCM27_02390, BCM27_07945, BCM27_14790, BCM27_19030.
14) trans-Dec-2-enoyl-CoA <=> (S)-Hydroxydecanoyl-CoA. (S)-Hydroxydecanoyl-CoA <=> trans-Dec-2-enoyl-CoA + H2O (R04744, EC 4.2.1.17). Catalysed by enoyl-CoA hydratase: BCM27_05005, BCM27_16835, BCM27_21650; 3-hydroxyacyl-CoA dehydrogenase / enoyl-CoA hydratase / 3-hydroxybutyryl-CoA epimerase: BCM27_17615, BCM27_23315.
15) (S)-Hydroxydecanoyl-CoA <=> 3-Oxodecanoyl-CoA. Reaction R04743. No gene is listed for this step.
16) 3-Oxodecanoyl-CoA <=> Octanoyl-CoA + Acetyl-CoA. Octanoyl-CoA + Acetyl-CoA <=> CoA + 3-Oxodecanoyl-CoA (R03778, EC 2.3.1.16). Catalysed by acetyl-CoA acyltransferase: BCM27_02400, BCM27_07960, BCM27_13710, BCM27_17745, BCM27_20460, BCM27_20555.
17) Octanoyl-CoA <=> trans-Oct-2-enoyl-CoA. Octanoyl-CoA + FAD <=> trans-Oct-2-enoyl-CoA + FADH2 (R03777, EC 1.3.3.6, 1.3.8.7, 1.3.8.8). Catalysed by acyl-CoA oxidase: BCM27_05630; acyl-CoA dehydrogenase: BCM27_02665, BCM27_04995, BCM27_06860, BCM27_08805, BCM27_17685, BCM27_17950, BCM27_19025, BCM27_19740, BCM27_23415, BCM27_23825, BCM27_25050; long-chain-acyl-CoA dehydrogenase: BCM27_02390, BCM27_07945, BCM27_14790, BCM27_19030.
18) trans-Oct-2-enoyl-CoA <=> (S)-3-Hydroxyoctanoyl-CoA. (S)-3-Hydroxyoctanoyl-CoA <=> trans-Oct-2-enoyl-CoA + H2O (R04746, EC 4.2.1.17). Catalysed by enoyl-CoA hydratase: BCM27_05005, BCM27_16835, BCM27_21650; 3-hydroxyacyl-CoA dehydrogenase / enoyl-CoA hydratase / 3-hydroxybutyryl-CoA epimerase: BCM27_17615, BCM27_23315.
19) (S)-3-Hydroxyoctanoyl-CoA <=> 3-Oxooctanoyl-CoA. (S)-3-Hydroxyoctanoyl-CoA + NAD+ <=> 3-Oxooctanoyl-CoA + NADH + H+ (R04745, EC 1.1.1.35). Catalysed by 3-hydroxyacyl-CoA dehydrogenase / enoyl-CoA hydratase / 3-hydroxybutyryl-CoA epimerase: BCM27_17615, BCM27_23315.
20) 3-Oxooctanoyl-CoA <=> Hexanoyl-CoA + Acetyl-CoA. Hexanoyl-CoA + Acetyl-CoA <=> CoA + 3-Oxooctanoyl-CoA (R04747, EC 2.3.1.16). Catalysed by acetyl-CoA acyltransferase: BCM27_02400, BCM27_07960, BCM27_13710, BCM27_17745, BCM27_20460, BCM27_20555.
21) Hexanoyl-CoA <=> trans-Hex-2-enoyl-CoA. Hexanoyl-CoA + FAD <=> trans-Hex-2-enoyl-CoA + FADH2 (R04751, EC 1.3.3.6, 1.3.8.7, 1.3.8.8). Catalysed by acyl-CoA oxidase: BCM27_05630; acyl-CoA dehydrogenase: BCM27_02665, BCM27_04995, BCM27_06860, BCM27_08805, BCM27_17685, BCM27_17950, BCM27_19025, BCM27_19740, BCM27_23415, BCM27_23825, BCM27_25050; long-chain-acyl-CoA dehydrogenase: BCM27_02390, BCM27_07945, BCM27_14790, BCM27_19030.
22) trans-Hex-2-enoyl-CoA <=> (S)-Hydroxyhexanoyl-CoA. (S)-Hydroxyhexanoyl-CoA <=> trans-Hex-2-enoyl-CoA + H2O (R04749, EC 4.2.1.17). Catalysed by enoyl-CoA hydratase: BCM27_05005, BCM27_16835, BCM27_21650; 3-hydroxyacyl-CoA dehydrogenase / enoyl-CoA hydratase / 3-hydroxybutyryl-CoA epimerase: BCM27_17615, BCM27_23315.
23) (S)-Hydroxyhexanoyl-CoA <=> 3-Oxohexanoyl-CoA. (S)-Hydroxyhexanoyl-CoA + NAD+ <=> 3-Oxohexanoyl-CoA + NADH + H+ (R04748, EC 1.1.1.35). Catalysed by 3-hydroxyacyl-CoA dehydrogenase / enoyl-CoA hydratase / 3-hydroxybutyryl-CoA epimerase: BCM27_17615, BCM27_23315.
24) 3-Oxohexanoyl-CoA <=> Butanoyl-CoA + Acetyl-CoA. Acetyl-CoA + Butanoyl-CoA <=> CoA + 3-Oxohexanoyl-CoA (R01177, EC 2.3.1.16, 2.3.1.9). Catalysed by acetyl-CoA C-acetyltransferase: BCM27_04600, BCM27_04915, BCM27_07985, BCM27_08520, BCM27_10125, BCM27_17180, BCM27_17610, BCM27_17630, BCM27_17730, BCM27_18935, BCM27_20440, BCM27_21640, BCM27_22405, BCM27_22950, BCM27_23320; acetyl-CoA acyltransferase: BCM27_02400, BCM27_07960, BCM27_13710, BCM27_17745, BCM27_20460, BCM27_20555.
25) Butanoyl-CoA <=> Crotonoyl-CoA. Butanoyl-CoA + FAD <=> FADH2 + Crotonoyl-CoA (R01175, EC 1.3.3.6, 1.3.8.7). Catalysed by acyl-CoA oxidase: BCM27_05630; acyl-CoA dehydrogenase: BCM27_02665, BCM27_04995, BCM27_06860, BCM27_08805, BCM27_17685, BCM27_17950, BCM27_19025, BCM27_19740, BCM27_23415, BCM27_23825, BCM27_25050.
26) Crotonoyl-CoA <=> (S)-3-Hydroxybutanoyl-CoA. (S)-3-Hydroxybutanoyl-CoA <=> Crotonoyl-CoA + H2O (R03026, EC 4.2.1.150, 4.2.1.17). Catalysed by enoyl-CoA hydratase: BCM27_05005, BCM27_16835, BCM27_21650; short-chain-enoyl-CoA hydratase: BCM27_04480, BCM27_14725; 3-hydroxyacyl-CoA dehydrogenase / enoyl-CoA hydratase / 3-hydroxybutyryl-CoA epimerase: BCM27_17615, BCM27_23315.
27) (S)-3-Hydroxybutanoyl-CoA <=> Acetoacetyl-CoA. (S)-3-Hydroxybutanoyl-CoA + NAD+ <=> Acetoacetyl-CoA + NADH + H+ (R01975, EC 1.1.1.35). Catalysed by 3-hydroxyacyl-CoA dehydrogenase / enoyl-CoA hydratase / 3-hydroxybutyryl-CoA epimerase: BCM27_17615, BCM27_23315.
28) Acetoacetyl-CoA <=> Acetyl-CoA. 2 Acetyl-CoA <=> CoA + Acetoacetyl-CoA (R00238, EC 2.3.1.16, 2.3.1.9). Catalysed by acetyl-CoA C-acetyltransferase: BCM27_04600, BCM27_04915, BCM27_07985, BCM27_08520, BCM27_10125, BCM27_17180, BCM27_17610, BCM27_17630, BCM27_17730, BCM27_18935, BCM27_20440, BCM27_21640, BCM27_22405, BCM27_22950, BCM27_23320; acetyl-CoA acyltransferase: BCM27_02400, BCM27_07960, BCM27_13710, BCM27_17745, BCM27_20460, BCM27_20555.

## Citrate cycle (TCA cycle, Krebs cycle) (module M00009, complete in this genome)
1) Acetyl-CoA + Oxaloacetate <=> Citrate. Citrate + CoA <=> Acetyl-CoA + H2O + Oxaloacetate (R00351, EC 2.3.3.1, 2.3.3.5). Catalysed by citrate synthase: BCM27_06930, BCM27_06990; 2-methylcitrate synthase: BCM27_18655.
2) Citrate <=> Isocitrate. Citrate <=> cis-Aconitate + H2O (R01325, EC 4.2.1.3). Catalysed by aconitate hydratase A / 2-methylisocitrate dehydratase: acnA (BCM27_12360), BCM27_24945. Then: Isocitrate <=> cis-Aconitate + H2O (R01900, EC 4.2.1.3). Catalysed by aconitate hydratase A / 2-methylisocitrate dehydratase: acnA, BCM27_24945. Alternatively: Citrate <=> Isocitrate (R01324, EC 4.2.1.3). Catalysed by aconitate hydratase A / 2-methylisocitrate dehydratase: acnA, BCM27_24945.
3) Isocitrate <=> 2-Oxoglutarate. Isocitrate + NADP+ <=> Oxalosuccinate + NADPH + H+ (R01899, EC 1.1.1.42). Catalysed by isocitrate dehydrogenase: BCM27_21155. Then: Oxalosuccinate <=> 2-Oxoglutarate + CO2 (R00268, EC 1.1.1.42). Catalysed by isocitrate dehydrogenase: BCM27_21155. Alternatively: Isocitrate + NADP+ <=> 2-Oxoglutarate + CO2 + NADPH + H+ (R00267, EC 1.1.1.42). Catalysed by isocitrate dehydrogenase: BCM27_21155.
4) 2-Oxoglutarate + Enzyme N6-(lipoyl)lysine => [Dihydrolipoyllysine-residue succinyltransferase] S-succinyldihydrolipoyllysine. 2-Oxoglutarate + Thiamin diphosphate <=> 3-Carboxy-1-hydroxypropyl-ThPP + CO2 (R00621, EC 1.2.4.2). Catalysed by multifunctional 2-oxoglutarate metabolism enzyme: kgd (BCM27_09860). Then: 3-Carboxy-1-hydroxypropyl-ThPP + Enzyme N6-(lipoyl)lysine <=> [Dihydrolipoyllysine-residue succinyltransferase] S-succinyldihydrolipoyllysine + Thiamin diphosphate (R03316, EC 1.2.4.2). Catalysed by multifunctional 2-oxoglutarate metabolism enzyme: kgd. Alternatively: 2-Oxoglutarate + Enzyme N6-(lipoyl)lysine <=> [Dihydrolipoyllysine-residue succinyltransferase] S-succinyldihydrolipoyllysine + CO2 (R01700, EC 1.2.4.2). Catalysed by multifunctional 2-oxoglutarate metabolism enzyme: kgd.
5) [Dihydrolipoyllysine-residue succinyltransferase] S-succinyldihydrolipoyllysine => Succinyl-CoA + Enzyme N6-(dihydrolipoyl)lysine. Succinyl-CoA + Enzyme N6-(dihydrolipoyl)lysine <=> CoA + [Dihydrolipoyllysine-residue succinyltransferase] S-succinyldihydrolipoyllysine (R02570, EC 2.3.1.61). Catalysed by multifunctional 2-oxoglutarate metabolism enzyme: kgd.
6) Enzyme N6-(dihydrolipoyl)lysine <=> Enzyme N6-(lipoyl)lysine. Enzyme N6-(dihydrolipoyl)lysine + NAD+ <=> Enzyme N6-(lipoyl)lysine + NADH + H+ (R07618, EC 1.8.1.4). Catalysed by dihydrolipoyl dehydrogenase: BCM27_03755, BCM27_24270, BCM27_24775.
7) Succinyl-CoA <=> Succinate. ATP + Succinate + CoA <=> ADP + Orthophosphate + Succinyl-CoA (R00405, EC 6.2.1.5). Catalysed by succinyl-CoA synthetase alpha subunit: BCM27_07260; succinyl-CoA synthetase beta subunit: BCM27_07255.
8) Succinate <=> Fumarate. Quinone + Succinate <=> Hydroquinone + Fumarate (R02164, EC 1.3.5.1). Catalysed by succinate dehydrogenase flavoprotein subunit: BCM27_09185, BCM27_14855, BCM27_24600; succinate dehydrogenase iron-sulfur subunit: BCM27_09180, BCM27_14850; succinate dehydrogenase cytochrome b subunit: BCM27_09195; succinate dehydrogenase membrane anchor subunit: BCM27_09190.
9) Fumarate <=> (S)-Malate. (S)-Malate <=> Fumarate + H2O (R01082, EC 4.2.1.2). Catalysed by fumarate hydratase, class I: BCM27_08720; fumarate hydratase, class II: aspA (BCM27_08715).
10) (S)-Malate <=> Oxaloacetate. (S)-Malate + NAD+ <=> Oxaloacetate + NADH + H+ (R00342, EC 1.1.1.37). Catalysed by malate dehydrogenase: BCM27_14090. Alternatively: (S)-Malate + Quinone <=> Oxaloacetate + Hydroquinone (R00361, EC 1.1.5.4). Catalysed by malate dehydrogenase (quinone): BCM27_11050.

## Meromycolic acid biosynthesis, initiation and elongation FAS II (KasA) (module M00885, complete in this genome)
1) Acetyl-CoA <=> Malonyl-CoA. ATP + Acetyl-CoA + HCO3- <=> ADP + Orthophosphate + Malonyl-CoA (R00742, EC 6.4.1.2). Catalysed by acetyl-CoA carboxylase biotin carboxyl carrier protein: BCM27_18200; acetyl-CoA/propionyl-CoA/long-chain acyl-CoA carboxylase, biotin carboxylase, biotin carboxyl carrier protein: BCM27_09555; acetyl-CoA/propionyl-CoA carboxylase carboxyl transferase subunit: BCM27_16015.
2) Malonyl-CoA + Acyl-carrier protein <=> Malonyl-[acyl-carrier protein]. Malonyl-CoA + Acyl-carrier protein <=> CoA + Malonyl-[acyl-carrier protein] (R01626, EC 2.3.1.39, 2.3.1.-). Catalysed by [acyl-carrier-protein] S-malonyltransferase: BCM27_16000; fatty acid synthase, bacteria type: BCM27_10340.
3) Long-chain acyl-CoA + Malonyl-[acyl-carrier protein] => Long-chain 3-oxoacyl-[acyl-carrier protein]. Long-chain acyl-CoA + Malonyl-[acyl-carrier protein] <=> Long-chain 3-oxoacyl-[acyl-carrier protein] + CoA + CO2 (R13257, EC 2.3.1.301). Catalysed by mycobacterial beta-ketoacyl-[acyl-carrier protein] synthase III: BCM27_08040, BCM27_08055.
4) From the product of step 2: Long-chain acyl-[acyl-carrier protein] + Malonyl-[acyl-carrier protein] => Long-chain 3-oxoacyl-[acyl-carrier protein]. Long-chain acyl-[acyl-carrier protein] + Malonyl-[acyl-carrier protein] <=> Long-chain 3-oxoacyl-[acyl-carrier protein] + CO2 + Acyl-carrier protein (R13258, EC 2.3.1.293). Catalysed by meromycolic acid 3-oxoacyl-[acyl-carrier protein] synthase I: BCM27_16010.
5) Long-chain 3-oxoacyl-[acyl-carrier protein] => Long-chain (3R)-3-hydroxyacyl-[acyl-carrier protein]. Long-chain (3R)-3-hydroxyacyl-[acyl-carrier protein] + NADP+ <=> Long-chain 3-oxoacyl-[acyl-carrier protein] + NADPH + H+ (R13259, EC 1.1.1.-). Catalysed by meromycolic acid 3-oxoacyl-[acyl-carrier protein] reductase: BCM27_12390.
6) Long-chain (3R)-3-hydroxyacyl-[acyl-carrier protein] => Long-chain trans-2-enoyl-[acyl-carrier protein]. Long-chain (3R)-3-hydroxyacyl-[acyl-carrier protein] <=> Long-chain trans-2-enoyl-[acyl-carrier protein] + H2O (R13260, EC 4.2.1.-). Catalysed by meromycolic acid (3R)-3-hydroxyacyl-[acyl-carrier protein] dehydratase HadAB: BCM27_05915, BCM27_14185.
7) Long-chain trans-2-enoyl-[acyl-carrier protein] => Long-chain acyl-[acyl-carrier protein]. Long-chain acyl-[acyl-carrier protein] + NAD+ <=> Long-chain trans-2-enoyl-[acyl-carrier protein] + NADH + H+ (R13261, EC 1.3.1.118). Catalysed by meromycolic acid enoyl-[acyl-carrier protein] reductase: BCM27_12395.
8) From the product of step 2: Very-long-chain acyl-[acyl-carrier protein] + Malonyl-[acyl-carrier protein] => Very-long-chain 3-oxoacyl-[acyl-carrier protein]. Very-long-chain acyl-[acyl-carrier protein] + Malonyl-[acyl-carrier protein] <=> Very-long-chain 3-oxoacyl-[acyl-carrier protein] + CO2 + Acyl-carrier protein (R13262, EC 2.3.1.293). Catalysed by meromycolic acid 3-oxoacyl-[acyl-carrier protein] synthase I: BCM27_16010.
9) Very-long-chain 3-oxoacyl-[acyl-carrier protein] => Very-long-chain (3R)-3-hydroxyacyl-[acyl-carrier protein]. Very-long-chain (3R)-3-hydroxyacyl-[acyl-carrier protein] + NADP+ <=> Very-long-chain 3-oxoacyl-[acyl-carrier protein] + NADPH + H+ (R13263, EC 1.1.1.-). Catalysed by meromycolic acid 3-oxoacyl-[acyl-carrier protein] reductase: BCM27_12390.
10) Very-long-chain (3R)-3-hydroxyacyl-[acyl-carrier protein] => Very-long-chain trans-2-enoyl-[acyl-carrier protein]. Very-long-chain (3R)-3-hydroxyacyl-[acyl-carrier protein] <=> Very-long-chain trans-2-enoyl-[acyl-carrier protein] + H2O (R13264, EC 4.2.1.-). Catalysed by meromycolic acid (3R)-3-hydroxyacyl-[acyl-carrier protein] dehydratase HadAB: BCM27_05915, BCM27_14185.
11) Very-long-chain trans-2-enoyl-[acyl-carrier protein] => Very-long-chain acyl-[acyl-carrier protein]. Very-long-chain acyl-[acyl-carrier protein] + NAD+ <=> Very-long-chain trans-2-enoyl-[acyl-carrier protein] + NADH + H+ (R13265, EC 1.3.1.118). Catalysed by meromycolic acid enoyl-[acyl-carrier protein] reductase: BCM27_12395.
12) From the product of step 2: Ultra-long-chain mono-unsaturated acyl-[acyl-carrier protein] + Malonyl-[acyl-carrier protein] <=> Ultra-long-chain mono-unsaturated 3-oxo-fatty acyl-[acyl-carrier protein]. Ultra-long-chain mono-unsaturated acyl-[acyl-carrier protein] + Malonyl-[acyl-carrier protein] <=> Ultra-long-chain mono-unsaturated 3-oxo-fatty acyl-[acyl-carrier protein] + CO2 + Acyl-carrier protein (R13266, EC 2.3.1.293). Catalysed by meromycolic acid 3-oxoacyl-[acyl-carrier protein] synthase I: BCM27_16010.
13) Ultra-long-chain mono-unsaturated 3-oxo-fatty acyl-[acyl-carrier protein] <=> Ultra-long-chain mono-unsaturated (3R)-3-hydroxyacyl-[acyl-carrier protein]. Ultra-long-chain mono-unsaturated (3R)-3-hydroxyacyl-[acyl-carrier protein] + NADP+ <=> Ultra-long-chain mono-unsaturated 3-oxo-fatty acyl-[acyl-carrier protein] + NADPH + H+ (R13267, EC 1.1.1.-). Catalysed by meromycolic acid 3-oxoacyl-[acyl-carrier protein] reductase: BCM27_12390.
14) Ultra-long-chain mono-unsaturated (3R)-3-hydroxyacyl-[acyl-carrier protein] <=> Ultra-long-chain mono-unsaturated trans-2-enoyl-[acyl-carrier protein]. Ultra-long-chain mono-unsaturated (3R)-3-hydroxyacyl-[acyl-carrier protein] <=> Ultra-long-chain mono-unsaturated trans-2-enoyl-[acyl-carrier protein] + H2O (R13268, EC 4.2.1.-). Catalysed by meromycolic acid (3R)-3-hydroxyacyl-[acyl-carrier protein] dehydratase HadAB: BCM27_05915, BCM27_14185.
15) Ultra-long-chain mono-unsaturated trans-2-enoyl-[acyl-carrier protein] <=> Ultra-long-chain mono-unsaturated acyl-[acyl-carrier protein]. Ultra-long-chain mono-unsaturated acyl-[acyl-carrier protein] + NAD+ <=> Ultra-long-chain mono-unsaturated trans-2-enoyl-[acyl-carrier protein] + NADH + H+ (R13269, EC 1.3.1.118). Catalysed by meromycolic acid enoyl-[acyl-carrier protein] reductase: BCM27_12395.

## Tetrahydrofolate biosynthesis, GTP => THF (module M00126, complete in this genome)
1) GTP <=> Formamidopyrimidine nucleoside triphosphate. GTP + H2O <=> Formamidopyrimidine nucleoside triphosphate (R00428, EC 3.5.4.16). Catalysed by GTP cyclohydrolase IA: BCM27_20665.
2) Formamidopyrimidine nucleoside triphosphate <=> 2,5-Diaminopyrimidine nucleoside triphosphate. Formamidopyrimidine nucleoside triphosphate + H2O <=> 2,5-Diaminopyrimidine nucleoside triphosphate + Formate (R05046, EC 3.5.4.16). Catalysed by GTP cyclohydrolase IA: BCM27_20665.
3) 2,5-Diaminopyrimidine nucleoside triphosphate <=> 2,5-Diamino-6-(5'-triphosphoryl-3',4'-trihydroxy-2'-oxopentyl)-amino-4-oxopyrimidine (R05048, EC 3.5.4.16). Catalysed by GTP cyclohydrolase IA: BCM27_20665.
4) 2,5-Diamino-6-(5'-triphosphoryl-3',4'-trihydroxy-2'-oxopentyl)-amino-4-oxopyrimidine <=> 7,8-Dihydroneopterin 3'-triphosphate. 7,8-Dihydroneopterin 3'-triphosphate + H2O <=> 2,5-Diamino-6-(5'-triphosphoryl-3',4'-trihydroxy-2'-oxopentyl)-amino-4-oxopyrimidine (R04639, EC 3.5.4.16). Catalysed by GTP cyclohydrolase IA: BCM27_20665.
5) 7,8-Dihydroneopterin 3'-triphosphate <=> Dihydroneopterin phosphate. Reaction R04638. No gene is listed for this step.
6) Dihydroneopterin phosphate <=> 7,8-Dihydroneopterin. Reaction R04621. No gene is listed for this step.
  Alternative to steps 5-6: 7,8-Dihydroneopterin 3'-triphosphate <=> 7,8-Dihydroneopterin. 7,8-Dihydroneopterin 3'-triphosphate + 3 H2O <=> 7,8-Dihydroneopterin + 3 Orthophosphate (R04620, EC 3.1.3.1). Catalysed by alkaline phosphatase D: BCM27_02080, BCM27_08620, BCM27_11290.
